A KEGG organism pathway
Organism: Geobacillus sp. C56-T3 (Prokaryotes > Bacteria > Bacilli > Geobacillus)
Genes are placed on KEGG's reference pathway by orthology. The organism may not use every step.

[Reaction sequence 1]
1) Propanoyl-CoA => (S)-Methylmalonyl-CoA. ATP + Propanoyl-CoA + HCO3- <=> ADP + Orthophosphate + (S)-Methylmalonyl-CoA (R01859, EC 6.4.1.3). Catalysed by propionyl-CoA carboxylase beta subunit: GC56T3_1146.
2) (S)-Methylmalonyl-CoA <=> (R)-Methylmalonyl-CoA. (R)-Methylmalonyl-CoA <=> (S)-Methylmalonyl-CoA (R02765, EC 5.1.99.1). Catalysed by methylmalonyl-CoA/ethylmalonyl-CoA epimerase: GC56T3_1145.
3) (R)-Methylmalonyl-CoA <=> Succinyl-CoA (R00833, EC 5.4.99.2). Catalysed by methylmalonyl-CoA mutase: GC56T3_1125, GC56T3_1126.

[Further reactions]
- Propanoyl-CoA <=> Propenoyl-CoA. Electron-transferring flavoprotein + Propanoyl-CoA <=> Reduced electron-transferring flavoprotein + Propenoyl-CoA (R04432, EC 1.3.8.1). Catalysed by butyryl-CoA dehydrogenase: GC56T3_3378.
- Propenoyl-CoA <=> 3-Hydroxypropionyl-CoA. 3-Hydroxypropionyl-CoA <=> Propenoyl-CoA + H2O (R03045, EC 4.2.1.17). Catalysed by enoyl-CoA hydratase: GC56T3_1489.
- 3-Oxopropanoate => Acetyl-CoA. 3-Oxopropanoate + CoA + NAD+ <=> Acetyl-CoA + CO2 + NADH + H+ (R00705, EC 1.2.1.18, 1.2.1.27). Catalysed by malonate-semialdehyde dehydrogenase (acetylating) / methylmalonate-semialdehyde dehydrogenase: GC56T3_1563.
- 3-Oxopropanoate => Acetyl-CoA. 3-Oxopropanoate + CoA + NADP+ <=> Acetyl-CoA + CO2 + NADPH + H+ (R00706, EC 1.2.1.18). Catalysed by malonate-semialdehyde dehydrogenase (acetylating) / methylmalonate-semialdehyde dehydrogenase: GC56T3_1563.
- Oxaloacetate + Propanoyl-CoA <=> 2-Methylcitrate. 2-Methylcitrate + CoA <=> Propanoyl-CoA + Oxaloacetate + H2O (R00931, EC 2.3.3.5). Catalysed by 2-methylcitrate synthase: GC56T3_0757.
- (Z)-But-2-ene-1,2,3-tricarboxylate <=> (2S,3R)-3-Hydroxybutane-1,2,3-tricarboxylate. (2S,3R)-3-Hydroxybutane-1,2,3-tricarboxylate <=> (Z)-But-2-ene-1,2,3-tricarboxylate + H2O (R04425, EC 4.2.1.99). Catalysed by aconitate hydratase A / 2-methylisocitrate dehydratase: GC56T3_2200.
- (2S,3R)-3-Hydroxybutane-1,2,3-tricarboxylate <=> Succinate. (2S,3R)-3-Hydroxybutane-1,2,3-tricarboxylate <=> Pyruvate + Succinate (R00409, EC 4.1.3.30). Catalysed by isocitrate/methylisocitrate lyase: GC56T3_2885.
- Propanoyl-CoA <=> Propionyladenylate. Propionyladenylate + CoA <=> AMP + Propanoyl-CoA (R00926, EC 6.2.1.1). Catalysed by acetyl-CoA synthetase: GC56T3_0687, GC56T3_0699, GC56T3_0733.
- Propionyladenylate <=> Propanoate. ATP + Propanoate <=> Diphosphate + Propionyladenylate (R01354, EC 6.2.1.1). Catalysed by acetyl-CoA synthetase: GC56T3_0687, GC56T3_0699, GC56T3_0733.
- Propanoyl phosphate <=> Propanoyl-CoA. Propanoyl-CoA + Orthophosphate <=> Propanoyl phosphate + CoA (R00921, EC 2.3.1.8). Catalysed by phosphate acetyltransferase: GC56T3_3400; putative phosphotransacetylase: GC56T3_2596.
- Thiamin diphosphate + 2-Oxobutanoate => 2-(alpha-Hydroxypropyl)thiamine diphosphate. 2-Oxobutanoate + Thiamin diphosphate <=> 2-(alpha-Hydroxypropyl)thiamine diphosphate + CO2 (R10996, EC 1.2.4.4). Catalysed by 2-oxoisovalerate dehydrogenase E1 component subunit alpha: GC56T3_1112; 2-oxoisovalerate dehydrogenase E1 component subunit beta: GC56T3_1113.
- 2-(alpha-Hydroxypropyl)thiamine diphosphate + Enzyme N6-(lipoyl)lysine <=> Enzyme N6-(S-propyldihydrolipoyl)lysine + Thiamin diphosphate (R10997, EC 1.2.4.4). Catalysed by 2-oxoisovalerate dehydrogenase E1 component subunit alpha: GC56T3_1112; 2-oxoisovalerate dehydrogenase E1 component subunit beta: GC56T3_1113.
- Enzyme N6-(S-propyldihydrolipoyl)lysine => Enzyme N6-(dihydrolipoyl)lysine + Propanoyl-CoA. Propanoyl-CoA + Enzyme N6-(dihydrolipoyl)lysine <=> CoA + Enzyme N6-(S-propyldihydrolipoyl)lysine (R10998, EC 2.3.1.168). Catalysed by 2-oxoisovalerate dehydrogenase E2 component (dihydrolipoyl transacylase): GC56T3_1114.
- Enzyme N6-(dihydrolipoyl)lysine => Enzyme N6-(lipoyl)lysine. Enzyme N6-(dihydrolipoyl)lysine + NAD+ <=> Enzyme N6-(lipoyl)lysine + NADH + H+ (R07618, EC 1.8.1.4). Catalysed by dihydrolipoyl dehydrogenase: GC56T3_1111, GC56T3_2512.
- Propanoate <=> Propanoyl phosphate. ATP + Propanoate <=> ADP + Propanoyl phosphate (R01353, EC 2.7.2.1). Catalysed by acetate kinase: GC56T3_0707.
- Propenoyl-CoA => Propanoyl-CoA. Propanoyl-CoA + NADP+ <=> Propenoyl-CoA + NADPH + H+ (R00919, EC 1.3.1.-). Catalysed by acrylyl-CoA reductase (NADPH): GC56T3_2118.
- beta-Alanine <=> 3-Oxopropanoate. beta-Alanine + 2-Oxoglutarate <=> 3-Oxopropanoate + L-Glutamate (R00908, EC 2.6.1.19). Catalysed by 4-aminobutyrate aminotransferase: GC56T3_1609; 4-aminobutyrate aminotransferase / (S)-3-amino-2-methylpropionate transaminase / 5-aminovalerate transaminase: GC56T3_1608.
- Acetyl-CoA => Malonyl-CoA. ATP + Acetyl-CoA + HCO3- <=> ADP + Orthophosphate + Malonyl-CoA (R00742, EC 6.4.1.2). Catalysed by acetyl-CoA carboxylase, biotin carboxylase subunit: GC56T3_1091, GC56T3_1909; acetyl-CoA carboxylase carboxyl transferase subunit alpha: GC56T3_0752; acetyl-CoA carboxylase carboxyl transferase subunit beta: GC56T3_0751; acetyl-CoA carboxylase biotin carboxyl carrier protein: GC56T3_1090, GC56T3_1908.
- (S)-Methylmalonate semialdehyde => Propanoyl-CoA. (S)-Methylmalonate semialdehyde + CoA + NAD+ <=> Propanoyl-CoA + CO2 + NADH + H+ (R00935, EC 1.2.1.27). Catalysed by malonate-semialdehyde dehydrogenase (acetylating) / methylmalonate-semialdehyde dehydrogenase: GC56T3_1563.
- Succinate <=> Succinyl-CoA. ATP + Succinate + CoA <=> ADP + Orthophosphate + Succinyl-CoA (R00405, EC 6.2.1.5). Catalysed by succinyl-CoA synthetase alpha subunit: GC56T3_2344; succinyl-CoA synthetase beta subunit: GC56T3_2345.
- 2-Hydroxybutanoic acid <=> 2-Oxobutanoate. 2-Hydroxybutanoic acid + NAD+ <=> 2-Oxobutanoate + NADH + H+ (R01000, EC 1.1.1.27). Catalysed by L-lactate dehydrogenase: GC56T3_2991.
- Glycerone phosphate => Methylglyoxal. Glycerone phosphate <=> Methylglyoxal + Orthophosphate (R01016, EC 4.2.3.3). Catalysed by methylglyoxal synthase: GC56T3_1318.
- (S)-Lactaldehyde <=> Methylglyoxal. (S)-Lactaldehyde + NADP+ <=> Methylglyoxal + NADPH + H+ (R02260, EC 1.1.1.283). Catalysed by methylglyoxal/glyoxal reductase: GC56T3_2972.

Name of this pathway: Propanoate metabolism - Geobacillus sp. C56-T3
KEGG pathway gct00640
Class: Metabolism > Carbohydrate metabolism
